Histidine metabolism in Leuconostoc gelidum (strain JB7)
Subsystem of Path2Models BMID000000142171, a genome-scale metabolic model of Leuconostoc gelidum (strain JB7). It holds 10 reactions and 10 genes.
The model assigns no subsystems; reactions are grouped by the KEGG pathway of their KEGG reaction, so a group may be only a fragment of its pathway. Arrows are two-way because the pipeline did not curate directions.

- ATP + 5-phosphoribosyl diphosphate ⇌ diphosphate(3-) + 1-(5-phospho-D-ribosyl)-ATP in the intracellular. 1-(5-phospho-D-ribosyl)-ATP:diphosphate phospho-alpha-D-ribosyl-transferase (EC 2.4.2.17), encoded by hisG [C269_02985].
- H(+) + diphosphate(3-) + 1-(5-phosphoribosyl)-5'-AMP ⇌ 1-(5-phospho-D-ribosyl)-ATP + H2O in the intracellular. Phosphoribosyl-ATP pyrophosphohydrolase (EC 3.6.1.31), encoded by hisE [C269_03020].
- 3-(imidazol-4-yl)-2-oxopropyl phosphate(2-) + L-glutamate ⇌ L-histidinol phosphate(1-) + 2-oxoglutarate in the intracellular. 5-Amino-2-oxopentanoate:2-oxoglutarate aminotransferase (EC 2.6.1.9), encoded by hisC [C269_03025].
- L-histidinol(1+) + phosphate ⇌ L-histidinol phosphate(1-) + H2O in the intracellular. L-Histidinol-phosphate phosphohydrolase (EC 3.1.3.15), encoded by hisJ [C269_02980].
- 3-(imidazol-4-yl)-2-oxopropyl phosphate(2-) + H2O ⇌ D-erythro-1-(imidazol-4-yl)glycerol 3-phosphate(2-) in the intracellular. D-erythro-1-(Imidazol-4-yl)glycerol 3-phosphate hydro-lyase (EC 4.2.1.19), encoded by hisB [C269_02995].
- H(+) + D-erythro-1-(imidazol-4-yl)glycerol 3-phosphate(2-) + 5-amino-1-(5-phospho-D-ribosyl)imidazole-4-carboxamide(2-) + L-glutamate ⇌ 5-[(5-phospho-1-deoxy-D-ribulos-1-ylimino)methylamino]-1-(5-phospho-D-ribosyl)imidazole-4-carboxamide + L-glutamine zwitterion in the intracellular. R04558 (EC 2.4.2.-, 4.1.3.-), encoded by hisF [C269_03010] or hisH [C269_03000].
- 1-(5-phospho-D-ribosyl)-5-[(5-phospho-D-ribosylamino)methylideneamino]imidazole-4-carboxamide(4-) ⇌ 5-[(5-phospho-1-deoxy-D-ribulos-1-ylimino)methylamino]-1-(5-phospho-D-ribosyl)imidazole-4-carboxamide in the intracellular. N-(5'-Phospho-D-ribosylformimino)-5-amino-1- (5''-phospho-D-ribosyl)-4-imidazolecarboxamide ketol-isomerase (EC 5.3.1.16), encoded by hisA [C269_03005].
- 1-(5-phospho-D-ribosyl)-5-[(5-phospho-D-ribosylamino)methylideneamino]imidazole-4-carboxamide(4-) ⇌ 1-(5-phosphoribosyl)-5'-AMP + H2O in the intracellular. 1-(5-phospho-D-ribosyl)-AMP 1,6-hydrolase (EC 3.5.4.19), encoded by hisI [C269_03015].
- H2O + L-histidinal + NAD(+) ⇌ 2 H(+) + NADH(2-) + L-histidine zwitterion in the intracellular. L-histidinal:NAD+ oxidoreductase (EC 1.1.1.23), encoded by hisD [C269_02990].
- H(+) + NADH(2-) + L-histidinal ⇌ L-histidinol(1+) + NAD(+) in the intracellular. L-Histidinol:NAD+ oxidoreductase (EC 1.1.1.23), encoded by hisD [C269_02990].